AGORA2 Staphylococcus epidermidis NIH06004: Glutathione metabolism
Organism: Staphylococcus epidermidis NIH06004
10 reactions and 12 genes.

1. (5-Glutamyl)-peptide:amino-acid 5-glutamyltransferase (5GLUP5T1), EC 2.3.2.2
   L-3-Cyanoalanine + L-glutamate + proton ⇌ gamma-Glutamyl-beta-cyanoalanine + Water  (cytosol)
   Genes: EQW00_RS02240 [WP_001832324.1]

2. (5-Glutamyl)-peptide:amino-acid 5-glutamyltransferase (5GLUP5T2), EC 2.3.2.2
   L-3-Cyanoalanine + L-glutamate + 2 proton → gamma-Glutamyl-3-aminopropiononitrile + Carbon dioxide + Water  (cytosol)
   Genes: EQW00_RS02240 [WP_001832324.1]

3. Alanyl Aminopeptidase (Cys-Gly) (AMPTASECG), EC 3.4.11.1, 3.4.11.2, 3.4.11.23, 3.4.13.-, 3.4.13.18
   L-cysteinylglycine + Water → L-cysteine + Glycine  (cytosol)
   Genes: (map [WP_002457092.1] or HMPREF1389_RS01435) or HMPREF1389_RS06080 or HMPREF1389_RS03420

4. Gamma-Glutamylcysteine Synthetase (GLUCYS), EC 6.3.2.2
   ATP + L-cysteine + L-glutamate → ADP + gamma-L-Glutamyl-L-cysteine + proton + hydrogenphosphate  (cytosol)

5. Glutathione Synthetase (GTHS), EC 6.3.2.3
   ATP + gamma-L-Glutamyl-L-cysteine + Glycine → ADP + Reduced glutathione + proton + hydrogenphosphate  (cytosol)

6. glutathione:NADP+ oxidoreductase (CoA-acylating) (GLTNOR)
   Coenzyme A + Reduced glutathione + Nicotinamide adenine dinucleotide phosphate ⇌ CoA-glutathione + Nicotinamide adenine dinucleotide phosphate - reduced  (cytosol)
   Genes: WP_002456702.1 or HMPREF1389_RS06225 or WP_002504942.1

7. Glutathione: 15-HPETE oxidoreductase (GOR)
   15(S)-HPETE(1-) + 2 Reduced glutathione ⇌ Oxidized glutathione + Water + (15S)-15-Hydroxy-5,8,11-cis-13-trans-eicosatetraenoate  (cytosol)
   Genes: EQW00_RS07720 [WP_002456556.1] or EQW00_RS01785 [WP_002456708.1]

8. Glutathione Peroxidase (GTHP), EC 1.11.1.9
   2 Reduced glutathione + Hydrogen peroxide → Oxidized glutathione + 2 Water  (cytosol)
   Genes: (EQW00_RS01785 [WP_002456708.1] or EQW00_RS07720 [WP_002456556.1]) or (EQW00_RS01785 [WP_002456708.1] or EQW00_RS07720 [WP_002456556.1])

9. Gamma-glutamyltransferase (GGTA), EC 2.3.2.2
   L-cysteinylglycine + L-glutamate → Reduced glutathione + Water  (cytosol)
   Genes: EQW00_RS02240 [WP_001832324.1]

10. trypanothione:hydroperoxide oxidoreductase (TPTHOR)
   N1,N8-Bis(glutathionyl)spermidine + Hydroperoxide ⇌ Water + ROH + Trypanothione disulfide  (cytosol)
   Genes: WP_002469344.1 or bcp [WP_001830449.1]